One subsystem of Path2Models BMID000000142545, a genome-scale metabolic model of Streptococcus pneumoniae serotype 3 (strain OXC141): 13 reactions and 17 genes.
The model assigns no subsystems; reactions are grouped by the KEGG pathway of their KEGG reaction, so a group may be only a fragment of its pathway. Arrows are two-way because the pipeline did not curate directions.

- D-fructofuranose 1,6-bisphosphate(4-) ⇌ D-glyceraldehyde 3-phosphate + glycerone phosphate in the intracellular. D-fructose-1,6-bisphosphate D-glyceraldehyde-3-phosphate-lyase (glycerone-phosphate-forming) (EC 4.1.2.13), encoded by SPNOXC_05520.
- 3-phospho-D-glycerate ⇌ 2-phospho-D-glycerate in the intracellular. 2-Phospho-D-glycerate 2,3-phosphomutase (EC 5.4.2.1, 5.4.2.4), encoded by SPNOXC_02610 or SPNOXC_08850 or SPNOXC_14540.
- H2O + phosphoenolpyruvate ⇌ 2-phospho-D-glycerate in the intracellular. 2-phospho-D-glycerate hydro-lyase (phosphoenolpyruvate-forming) (EC 4.2.1.11), encoded by SPNOXC_10330.
- H(+) + D-fructofuranose 1,6-bisphosphate(4-) + ADP ⇌ ATP + beta-D-fructofuranose 6-phosphate(2-) in the intracellular. ATP:D-fructose-6-phosphate 1-phosphotransferase (EC 2.7.1.11), encoded by SPNOXC_08040.
- H2O + D-fructofuranose 1,6-bisphosphate(4-) ⇌ beta-D-fructofuranose 6-phosphate(2-) + phosphate in the intracellular. D-Fructose-1,6-bisphosphate 1-phosphohydrolase (EC 3.1.3.11), encoded by SPNOXC_08040.
- CoA + acetyl phosphate(2-) ⇌ acetyl-CoA(4-) + phosphate in the intracellular. acetyl-CoA:phosphate acetyltransferase (EC 2.3.1.8), encoded by SPNOXC_10090.
- H(+) + CO(2) + reduced ferredoxin + acetyl-CoA(4-) ⇌ CoA + oxidized ferredoxin + pyruvate in the intracellular. pyruvate:ferredoxin 2-oxidoreductase (CoA-acetylating) (EC 1.2.7.-, 1.2.7.1), encoded by SPNOXC_02740 or SPNOXC_04430 or SPNOXC_10450 or SPNOXC_10460 or SPNOXC_10470 or SPNOXC_10480.
- H2O + pyruvate + ATP ⇌ 2 H(+) + AMP + phosphoenolpyruvate + phosphate in the intracellular. ATP:pyruvate,water phosphotransferase (EC 2.7.9.2), encoded by SPNOXC_08050.
- H(+) + oxaloacetate + phosphate ⇌ CO(2) + H2O + phosphoenolpyruvate in the intracellular. phosphate:oxaloacetate carboxy-lyase (adding phosphate;phosphoenolpyruvate-forming) (EC 4.1.1.31), encoded by SPNOXC_09790.
- acetyl phosphate(2-) + ADP ⇌ acetate + ATP in the intracellular. ATP:acetate phosphotransferase (EC 2.7.2.1, 2.7.2.15), encoded by SPNOXC_18000.
- (6R)-5,10-methylenetetrahydrofolate + H2O + glycine ⇌ L-serine + (6S)-5,6,7,8-tetrahydrofolate in the intracellular. 5,10-Methylenetetrahydrofolate:glycine hydroxymethyltransferase (EC 2.1.2.1), encoded by SPNOXC_09220.
- H2O + glycine + 5,10-methylenetetrahydromethanopterin(3-) ⇌ L-serine + 5,6,7,8-tetrahydromethanopterin(3-) in the intracellular. 5,10-methylenetetrahydromethanopterin:glycine hydroxymethyltransferase (EC 2.1.2.-, 2.1.2.1), encoded by SPNOXC_09220.
- L-serine + glyoxylate ⇌ glycine + 3-hydroxypyruvate in the intracellular. L-Serine:glyoxylate aminotransferase (EC 2.6.1.45), encoded by SPNOXC_09220.

Genes: SPNOXC_05520, SPNOXC_10330, SPNOXC_02610, SPNOXC_08850, SPNOXC_14540, SPNOXC_08040, SPNOXC_09220, SPNOXC_10090, SPNOXC_18000, SPNOXC_09790, SPNOXC_02740, SPNOXC_04430, SPNOXC_10450, SPNOXC_10460, SPNOXC_10470, SPNOXC_10480, SPNOXC_08050

Subsystem: Methane metabolism